Mus musculus (SchroederLabWSU/ecMMU1868-TPS): Transport, peroxisomal (part 1 of 2)
Organism: Mus musculus
263 reactions and 13 genes.

- 3-Hydroxy-Adipate [peroxisome] => 3-Hydroxy-Adipate [cytoplasm]. Transport of 3-Hydroxy-Adipate, Peroxisomal, no gene assigned.
- 3-Hydroxy-Sebacic Acid [peroxisome] => 3-Hydroxy-Sebacic Acid [cytoplasm]. Transportof 3-Hydroxy-Sebacic Acid, Peroxisomal, no gene assigned.
- 3-Hydoxy-Suberic Acid [peroxisome] => 3-Hydoxy-Suberic Acid [cytoplasm]. Transport of 3-Hydoxy-Suberic Acid, Peroxisomal, no gene assigned.
- Adenosine Diphosphate [cytoplasm] => Adenosine Diphosphate [peroxisome]. ADP transporter, peroxisomal, no gene assigned.
- Adenosine Diphosphate [peroxisome] => Adenosine Diphosphate [cytoplasm]. ADP transporter, peroxisomal (reversible), no gene assigned.
- Adenosine Monophosphate [cytoplasm] => Adenosine Monophosphate [peroxisome]. AMP transporter, peroxisome, no gene assigned.
- Adenosine Monophosphate [peroxisome] => Adenosine Monophosphate [cytoplasm]. AMP transporter, peroxisome (reversible), no gene assigned.
- Adenosine Triphosphate [cytoplasm] => Adenosine Triphosphate [peroxisome]. ATP transporter, peroxisomal, no gene assigned.
- Adenosine Triphosphate [peroxisome] => Adenosine Triphosphate [cytoplasm]. ATP transporter, peroxisomal (reversible), no gene assigned.
- Carbon Dioxide [cytoplasm] => Carbon Dioxide [peroxisome]. CO2 peroxisomal transport, no gene assigned.
- Carbon Dioxide [peroxisome] => Carbon Dioxide [cytoplasm]. CO2 peroxisomal transport (reversible), no gene assigned.
- Coenzyme A [cytoplasm] => Coenzyme A [peroxisome]. Coenzyme A transport, peroxisomal, no gene assigned.
- Coenzyme A [peroxisome] => Coenzyme A [cytoplasm]. Coenzyme A transport, peroxisomal (reversible), no gene assigned.
- Adenosine Triphosphate [cytoplasm] + 13-Docosenoyl Coenzyme A [cytoplasm] + Water [cytoplasm] => Adenosine Diphosphate [cytoplasm] + 13-Docosenoyl Coenzyme A [peroxisome] + Proton [cytoplasm] + Orthophosphate [cytoplasm]. Transport of 13-Docosenoylcoa into Peroxisomes, encoded by Abcd1 and Abcd2.
- Adenosine Triphosphate [cytoplasm] + Docosanoyl Coenzyme A [cytoplasm] + Water [cytoplasm] => Adenosine Diphosphate [cytoplasm] + Docosanoyl Coenzyme A [peroxisome] + Proton [cytoplasm] + Orthophosphate [cytoplasm]. Transport of behenoylcoa into peroxisomes, encoded by Abcd1 and Abcd2.
- Flavin Adenine Dinucleotide Reduced [cytoplasm] => Flavin Adenine Dinucleotide Reduced [peroxisome]. FADH2 transport, glyoxysome, no gene assigned.
- Flavin Adenine Dinucleotide Reduced [peroxisome] => Flavin Adenine Dinucleotide Reduced [cytoplasm]. FADH2 transport, glyoxysome (reversible), no gene assigned.
- Flavin Adenine Dinucleotide Oxidized [cytoplasm] => Flavin Adenine Dinucleotide Oxidized [peroxisome]. FAD transport by free diffusion, glyoxysome, no gene assigned.
- Flavin Adenine Dinucleotide Oxidized [peroxisome] => Flavin Adenine Dinucleotide Oxidized [cytoplasm]. FAD transport by free diffusion, glyoxysome (reversible), no gene assigned.
- Glycolate [cytoplasm] => Glycolate [peroxisome]. Glycolate transport, glyoxysome, no gene assigned.
- Hydrogen Peroxide [cytoplasm] => Hydrogen Peroxide [peroxisome]. Hydrogen peroxide transport via diffusion, glyoxysome, no gene assigned.
- Hydrogen Peroxide [peroxisome] => Hydrogen Peroxide [cytoplasm]. Hydrogen peroxide transport via diffusion, glyoxysome (reversible), no gene assigned.
- Water [cytoplasm] => Water [peroxisome]. H2O transport  peroxisomal, no gene assigned.
- Water [peroxisome] => Water [cytoplasm]. H2O transport  peroxisomal (reversible), no gene assigned.
- Cholate [peroxisome] => Cholate [cytoplasm]. Cholate Coenzyme A Ligase, encoded by Slc27a5.
- Cholate [peroxisome] => Cholate [cytoplasm]. Cholate Coenzyme A Ligase, encoded by Slc27a2.
- 25(R)Tetrahca Coenzyme A [cytoplasm] => 25(R)Tetrahca Coenzyme A [peroxisome]. HMR 1758, no gene assigned.
- 3,7,24Thca Coenzyme A [cytoplasm] => 3,7,24Thca Coenzyme A [peroxisome]. HMR 1759, no gene assigned.
- 17Z-Hexacosenoyl Coenzyme A [cytoplasm] => 17Z-Hexacosenoyl Coenzyme A [peroxisome]. HMR 3023, encoded by Abcd1.
- Phytanate [cytoplasm] => Phytanate [peroxisome]. HMR 3478, no gene assigned.
- Hypoxanthine [cytoplasm] => Hypoxanthine [peroxisome]. Hypoxanthine diffusion in peroxisome, no gene assigned.
- Proton [cytoplasm] => Proton [peroxisome]. H transporter, peroxisome, no gene assigned.
- Proton [peroxisome] => Proton [cytoplasm]. H transporter, peroxisome (reversible), no gene assigned.
- L-Lysine [cytoplasm] => L-Lysine [peroxisome]. L-lysine transport, peroxisomal (irreversible), no gene assigned.
- Nicotinamide Adenine Dinucleotide - Reduced [cytoplasm] => Nicotinamide Adenine Dinucleotide - Reduced [peroxisome]. NADH transporter, peroxisome, no gene assigned.
- Nicotinamide Adenine Dinucleotide Phosphate - Reduced [cytoplasm] => Nicotinamide Adenine Dinucleotide Phosphate - Reduced [peroxisome]. NADPH transport, glyoxysome, no gene assigned.
- Nicotinamide Adenine Dinucleotide Phosphate [peroxisome] => Nicotinamide Adenine Dinucleotide Phosphate [cytoplasm]. NADP transport, glyoxysome, no gene assigned.
- Nicotinamide Adenine Dinucleotide [peroxisome] => Nicotinamide Adenine Dinucleotide [cytoplasm]. Nad transport, glycosomal, no gene assigned.
- Nicotinamide Adenine Dinucleotide [cytoplasm] => Nicotinamide Adenine Dinucleotide [peroxisome]. Nad transport, glycosomal (reversible), no gene assigned.
- Sodium [cytoplasm] => Sodium [peroxisome]. Sodium transport via diffusion (perioxisome), no gene assigned.
- Sodium [peroxisome] => Sodium [cytoplasm]. Sodium transport via diffusion (perioxisome) (reversible), no gene assigned.
- Ammonium [cytoplasm] => Ammonium [peroxisome]. Ammonia peroxisomal transport, no gene assigned.
- Ammonium [peroxisome] => Ammonium [cytoplasm]. Ammonia peroxisomal transport (reversible), no gene assigned.
- Oxygen [cytoplasm] => Oxygen [peroxisome]. O2 transport glycosome, no gene assigned.
- Oxygen [peroxisome] => Oxygen [cytoplasm]. O2 transport glycosome (reversible), no gene assigned.
- Oxalate [peroxisome] => Oxalate [cytoplasm]. Oxalate transport out of peroxisome, no gene assigned.
- Orthophosphate [cytoplasm] => Orthophosphate [peroxisome]. Phosphate transporter, peroxisome, no gene assigned.
- Orthophosphate [peroxisome] => Orthophosphate [cytoplasm]. Phosphate transporter, peroxisome (reversible), no gene assigned.
- Diphosphate [cytoplasm] => Diphosphate [peroxisome]. Diphosphate transporter, peroxisome, no gene assigned.
- Diphosphate [peroxisome] => Diphosphate [cytoplasm]. Diphosphate transporter, peroxisome (reversible), no gene assigned.
- Sarcosine [cytoplasm] => Sarcosine [peroxisome]. Sarcosine transport (peroxisomal), no gene assigned.
- Adenosine Triphosphate [cytoplasm] + Water [cytoplasm] + Stearidonoyl Coenzyme A [cytoplasm] => Adenosine Diphosphate [cytoplasm] + Proton [cytoplasm] + Orthophosphate [cytoplasm] + Stearidonoyl Coenzyme A [peroxisome]. Transport of stearidonylcoa into peroxisomes., encoded by Abcd1.
- Urate [peroxisome] => Urate [cytoplasm]. Urate export from peroxisome, no gene assigned.
- Xanthine [cytoplasm] => Xanthine [peroxisome]. Xanthine diffusion in peroxisome, no gene assigned.
- Taurine [cytoplasm] => Taurine [peroxisome]. Neurotransmitter:Sodium Symporter (NSS) TCDB:2.A.22.3.3, encoded by Slc6a6.
- Adenosine Triphosphate [endoplasmic_reticulum] + 3Alpha,7Alpha-Dihydroxy-5Beta-Cholestanoyl Coenzyme A [endoplasmic_reticulum] + Water [endoplasmic_reticulum] => Adenosine Diphosphate [endoplasmic_reticulum] + 3Alpha,7Alpha-Dihydroxy-5Beta-Cholestanoyl Coenzyme A [peroxisome] + Proton [endoplasmic_reticulum] + Orthophosphate [endoplasmic_reticulum]. Postulated transport reaction, no gene assigned.
- 3Alpha,7Alpha-Dihydroxy-5Beta-Cholestanoyl Coenzyme A [peroxisome] => 3Alpha,7Alpha-Dihydroxy-5Beta-Cholestanoyl Coenzyme A [cytoplasm]. HMR 1701 (reversible), no gene assigned.
- 3Alpha,7Alpha-Dihydroxy-5Beta-Cholestanoyl Coenzyme A [cytoplasm] => 3Alpha,7Alpha-Dihydroxy-5Beta-Cholestanoyl Coenzyme A [peroxisome]. HMR 1701, no gene assigned.
- Adenosine Triphosphate [endoplasmic_reticulum] + (25R)-3Alpha,7Alpha,12Alpha-Trihydroxy-5Beta-Cholestan-26-Oyl Coenzyme A [endoplasmic_reticulum] + Water [endoplasmic_reticulum] => Adenosine Diphosphate [endoplasmic_reticulum] + (25R)-3Alpha,7Alpha,12Alpha-Trihydroxy-5Beta-Cholestan-26-Oyl Coenzyme A [peroxisome] + Proton [endoplasmic_reticulum] + Orthophosphate [endoplasmic_reticulum]. Postulated transport reaction, no gene assigned.
- (25R)-3Alpha,7Alpha,12Alpha-Trihydroxy-5Beta-Cholestan-26-Oyl Coenzyme A [peroxisome] => (25R)-3Alpha,7Alpha,12Alpha-Trihydroxy-5Beta-Cholestan-26-Oyl Coenzyme A [cytoplasm]. 7Alpha-Hydroxycholest-4-En-3-One 12Alpha-Hydroxylase (reversible), encoded by Cyp8b1.
- (25R)-3Alpha,7Alpha,12Alpha-Trihydroxy-5Beta-Cholestan-26-Oyl Coenzyme A [cytoplasm] => (25R)-3Alpha,7Alpha,12Alpha-Trihydroxy-5Beta-Cholestan-26-Oyl Coenzyme A [peroxisome]. 7Alpha-Hydroxycholest-4-En-3-One 12Alpha-Hydroxylase, encoded by Cyp8b1.
- Arachidonate [cytoplasm] + Adenosine Triphosphate [cytoplasm] + Water [cytoplasm] => Adenosine Diphosphate [cytoplasm] + Arachidonate [peroxisome] + Proton [cytoplasm] + Orthophosphate [cytoplasm]. ATP-binding Cassette (ABC) TCDB:3.A.1.203.3, encoded by Abcd1.
- Adenosine Triphosphate [cytoplasm] + Water [cytoplasm] + Linoleic Coenzyme A [cytoplasm] => Adenosine Diphosphate [cytoplasm] + Proton [cytoplasm] + Linoleic Coenzyme A [peroxisome] + Orthophosphate [cytoplasm]. ATP-binding Cassette (ABC) TCDB:3.A.1.203.3, encoded by Abcd1.
- Adenosine Triphosphate [cytoplasm] + 3Alpha,7Alpha-Dihydroxy-5Beta-Cholestanate [cytoplasm] + Water [cytoplasm] => Adenosine Diphosphate [cytoplasm] + 3Alpha,7Alpha-Dihydroxy-5Beta-Cholestanate [peroxisome] + Proton [cytoplasm] + Orthophosphate [cytoplasm]. ATP-binding Cassette (ABC) TCDB:3.A.1.203.1, encoded by Abcd3.
- 3Alpha,7Alpha-Dihydroxy-5Beta-Cholestanate [peroxisome] => 3Alpha,7Alpha-Dihydroxy-5Beta-Cholestanate [mitochondrion]. Lipid, flip-flop intracellular transport (reversible), no gene assigned.
- 3Alpha,7Alpha-Dihydroxy-5Beta-Cholestanate [mitochondrion] => 3Alpha,7Alpha-Dihydroxy-5Beta-Cholestanate [peroxisome]. Lipid, flip-flop intracellular transport, no gene assigned.
- 5-Amino-2-Oxopentanoic Acid [peroxisome] => 5-Amino-2-Oxopentanoic Acid [cytoplasm]. Transport of 5-Amino-2-Oxopentanoic Acid, Peroxisome, no gene assigned.
- 5-Amino-2-Oxopentanoic Acid [cytoplasm] => 5-Amino-2-Oxopentanoic Acid [peroxisome]. Transport of 5-Amino-2-Oxopentanoic Acid, Peroxisome (reversible), no gene assigned.
- 5-Guanidino-2-Oxopentanoic Acid [peroxisome] => 5-Guanidino-2-Oxopentanoic Acid [cytoplasm]. Transport of 5-Guanidino-2-Oxopentanoic Acid, Peroxisomal, no gene assigned.
- 5-Guanidino-2-Oxopentanoic Acid [cytoplasm] => 5-Guanidino-2-Oxopentanoic Acid [peroxisome]. Transport of 5-Guanidino-2-Oxopentanoic Acid, Peroxisomal (reversible), no gene assigned.
- Acetoacetate [cytoplasm] => Acetoacetate [peroxisome]. Acetoacetate transport via diffusion, glyoxysome, no gene assigned.
- Acetoacetate [peroxisome] => Acetoacetate [cytoplasm]. Acetoacetate transport via diffusion, glyoxysome (reversible), no gene assigned.
- Acetaldehyde [peroxisome] => Acetaldehyde [cytoplasm]. Acetaldehyde transport via diffusion, glyoxysome, no gene assigned.
- Acetaldehyde [cytoplasm] => Acetaldehyde [peroxisome]. Acetaldehyde transport via diffusion, glyoxysome (reversible), no gene assigned.
- O-Acetylcarnitine [peroxisome] => O-Acetylcarnitine [cytoplasm]. Acetylcarnitine transport out of peroxisome, encoded by Slc25a20.
- O-Acetylcarnitine [cytoplasm] => O-Acetylcarnitine [peroxisome]. Acetylcarnitine transport out of peroxisome (reversible), encoded by Slc25a20.
- O-Acetylcarnitine [peroxisome] + L-Carnitine [cytoplasm] => O-Acetylcarnitine [cytoplasm] + L-Carnitine [peroxisome]. Carnitine acetylcarnitine carrier  peroxisomal, encoded by Crat.
- Butanoyl Coenzyme A + L-Carnitine => Butyryl Carnitine + Coenzyme A in the peroxisome. Esterification of Butyrylcoa to Butyrylcarnitine for Transport, encoded by Crot.
- Butyryl Carnitine [peroxisome] => Butyryl Carnitine [cytoplasm]. Transport of Bytyrylcarnitine from Peroxisomes, encoded by Slc25a20.
- Butyryl Carnitine [cytoplasm] => Butyryl Carnitine [peroxisome]. Transport of Bytyrylcarnitine from Peroxisomes (reversible), encoded by Slc25a20.
- Butyryl Carnitine + Coenzyme A => Butanoyl Coenzyme A + L-Carnitine in the peroxisome. Esterification of Butyrylcoa to Butyrylcarnitine for Transport (reversible), encoded by Crot.
- L-Carnitine + Hexanoyl Coenzyme A (N-C6:0Coenzyme A) => Hexanoyl Carnitine + Coenzyme A in the peroxisome. Esterification of Of Hexanoylcoa for Transport into Cytosol, encoded by Crot.
- Hexanoyl Carnitine + Coenzyme A => L-Carnitine + Hexanoyl Coenzyme A (N-C6:0Coenzyme A) in the peroxisome. Esterification of Of Hexanoylcoa for Transport into Cytosol (reversible), encoded by Crot.
- L-Carnitine [peroxisome] => L-Carnitine [cytoplasm]. Carnitine transport into peroxsiome (reversible), no gene assigned.
- L-Carnitine [cytoplasm] + O-Propanoylcarnitine [peroxisome] => L-Carnitine [peroxisome] + O-Propanoylcarnitine [cytoplasm]. Carnitine-propcarnitine carrier, peroxisomal, no gene assigned.
- L-Carnitine [peroxisome] + L-Palmitoylcarnitine [cytoplasm] => L-Carnitine [cytoplasm] + L-Palmitoylcarnitine [peroxisome]. Facilitated diffusion (reversible), no gene assigned.
- L-Carnitine [cytoplasm] => L-Carnitine [peroxisome]. Carnitine transport into peroxsiome, no gene assigned.
- Malonyl-Carnitin [cytoplasm] + L-Carnitine [peroxisome] => Malonyl-Carnitin [peroxisome] + L-Carnitine [cytoplasm]. Facilitated diffusion, no gene assigned.
- Octanoyl Carnitine [peroxisome] + L-Carnitine [cytoplasm] => Octanoyl Carnitine [cytoplasm] + L-Carnitine [peroxisome]. COT Facilitated diffusion, encoded by Crot.
- L-Carnitine [cytoplasm] + L-Palmitoylcarnitine [peroxisome] => L-Carnitine [peroxisome] + L-Palmitoylcarnitine [cytoplasm]. Facilitated diffusion, no gene assigned.
- L-Carnitine [cytoplasm] + Linoleyl Carnitine [peroxisome] => L-Carnitine [peroxisome] + Linoleyl Carnitine [cytoplasm]. Facilitated diffusion, no gene assigned.
- C20:4 Carnitine [endoplasmic_reticulum] + L-Carnitine [cytoplasm] => C20:4 Carnitine [cytoplasm] + L-Carnitine [endoplasmic_reticulum]. Facilitated diffusion, no gene assigned.
- C20:4 Carnitine [cytoplasm] + L-Carnitine [endoplasmic_reticulum] => C20:4 Carnitine [endoplasmic_reticulum] + L-Carnitine [cytoplasm]. Facilitated diffusion (reversible), no gene assigned.
- Hexanoyl Coenzyme A (N-C6:0Coenzyme A) [peroxisome] => Hexanoyl Coenzyme A (N-C6:0Coenzyme A) [cytoplasm]. Transport of Hexanoate, Peroxisome, no gene assigned.
- Hexanoyl Coenzyme A (N-C6:0Coenzyme A) [cytoplasm] => Hexanoyl Coenzyme A (N-C6:0Coenzyme A) [peroxisome]. Transport of Hexanoate, Peroxisome (reversible), no gene assigned.
- Hexanoyl Carnitine [peroxisome] => Hexanoyl Carnitine [cytoplasm]. Transport of Hexanoylcarnitine into Cytosol, encoded by Slc25a20.
- Hexanoyl Carnitine [cytoplasm] => Hexanoyl Carnitine [peroxisome]. Transport of Hexanoylcarnitine into Cytosol (reversible), encoded by Slc25a20.
- Acetate [cytoplasm] => Acetate [peroxisome]. Acetate transport  peroxisomal, no gene assigned.
- Acetate [peroxisome] => Acetate [cytoplasm]. Acetate transport  peroxisomal (reversible), no gene assigned.
- Adrenoyl Coenzyme A [cytoplasm] => Adrenoyl Coenzyme A [peroxisome]. Fatty acid intracellular transport, no gene assigned.
- Adrenoyl Coenzyme A [peroxisome] => Adrenoyl Coenzyme A [cytoplasm]. Fatty acid intracellular transport (reversible), no gene assigned.
- 2-Oxoglutarate [cytoplasm] + Isocitric Acid [mitochondrion] => 2-Oxoglutarate [mitochondrion] + Isocitric Acid [cytoplasm]. Dicarboxylate/tricarboxylate carrier (akg:icit), mitochondrial, encoded by Slc25a1.
- 2-Oxoglutarate [mitochondrion] + Isocitric Acid [cytoplasm] => 2-Oxoglutarate [cytoplasm] + Isocitric Acid [mitochondrion]. Dicarboxylate/tricarboxylate carrier (akg:icit), mitochondrial (reversible), encoded by Slc25a1.
- 2-Oxoglutarate [cytoplasm] => 2-Oxoglutarate [peroxisome]. AKG transporter  peroxisome, no gene assigned.
- 2-Oxoglutarate [peroxisome] => 2-Oxoglutarate [cytoplasm]. AKG transporter  peroxisome (reversible), no gene assigned.
- 2-Oxoglutarate [cytoplasm] + Isocitric Acid [peroxisome] => 2-Oxoglutarate [peroxisome] + Isocitric Acid [cytoplasm]. Active transport, no gene assigned.
- 2-Oxoglutarate [peroxisome] + Isocitric Acid [cytoplasm] => 2-Oxoglutarate [cytoplasm] + Isocitric Acid [peroxisome]. Active transport (reversible), no gene assigned.
- Isocitric Acid [peroxisome] => Isocitric Acid [cytoplasm]. Isocitrate shuttle, no gene assigned.
- Isocitric Acid [cytoplasm] => Isocitric Acid [peroxisome]. Isocitrate shuttle (reversible), no gene assigned.
- Arachidoyl Coenzyme A [cytoplasm] => Arachidoyl Coenzyme A [peroxisome]. Fatty acid intracellular transport, no gene assigned.
- Arachidoyl Coenzyme A [peroxisome] => Arachidoyl Coenzyme A [cytoplasm]. Fatty acid intracellular transport (reversible), no gene assigned.
- Arachidonoyl Coenzyme A [cytoplasm] => Arachidonoyl Coenzyme A [peroxisome]. Fatty acid intracellular transport, no gene assigned.
- Arachidonoyl Coenzyme A [peroxisome] => Arachidonoyl Coenzyme A [cytoplasm]. Fatty acid intracellular transport (reversible), no gene assigned.
- Arachidonoyl Coenzyme A [cytoplasm] + Adenosine Triphosphate [cytoplasm] + Water [cytoplasm] => Adenosine Diphosphate [cytoplasm] + Arachidonoyl Coenzyme A [peroxisome] + Proton [cytoplasm] + Orthophosphate [cytoplasm]. ATP-binding Cassette (ABC) TCDB:3.A.1.203.3, encoded by Abcd1.
- D-Arginine [cytoplasm] => D-Arginine [peroxisome]. Transport of D-Arginine, Peroxisome, no gene assigned.
- D-Arginine [peroxisome] => D-Arginine [cytoplasm]. Transport of D-Arginine, Peroxisome (reversible), no gene assigned.
- D-Aspartate [peroxisome] => D-Aspartate [cytoplasm]. D-aspartate transport, peroxisomal, no gene assigned.
- D-Aspartate [cytoplasm] => D-Aspartate [peroxisome]. D-aspartate transport, peroxisomal (reversible), no gene assigned.
- Taurolithocholate [cytoplasm] => Taurolithocholate [peroxisome]. Transprot of Taurolithocholate, Peroxisomal, no gene assigned.
- Taurolithocholate [peroxisome] => Taurolithocholate [cytoplasm]. Transprot of Taurolithocholate, Peroxisomal (reversible), no gene assigned.
- Lithocholate [peroxisome] => Lithocholate [cytoplasm]. Transport of Lithocholate, Intracellular, no gene assigned.
- Lithocholate [cytoplasm] => Lithocholate [peroxisome]. Transport of Lithocholate, Intracellular (reversible), no gene assigned.
- Cervonyl Coenzyme A [cytoplasm] => Cervonyl Coenzyme A [peroxisome]. Fatty acid intracellular transport, no gene assigned.
- Cervonyl Coenzyme A [peroxisome] => Cervonyl Coenzyme A [cytoplasm]. Fatty acid intracellular transport (reversible), no gene assigned.
- 4,8-Dimethylnonanoyl Carnitine [peroxisome] => 4,8-Dimethylnonanoyl Carnitine [cytoplasm]. Transport of dimethylnonanoylcarnitine from peroxisomes to cytosol, encoded by Slc25a20.
- 4,8-Dimethylnonanoyl Carnitine [cytoplasm] => 4,8-Dimethylnonanoyl Carnitine [peroxisome]. Transport of dimethylnonanoylcarnitine from peroxisomes to cytosol (reversible), encoded by Slc25a20.
- 4,8-Dimethylnonanoyl Carnitine [peroxisome] => 4,8-Dimethylnonanoyl Carnitine [mitochondrion]. Carnitine transport peroxisome to mitochondria, no gene assigned.
- 4,8-Dimethylnonanoyl Carnitine [mitochondrion] => 4,8-Dimethylnonanoyl Carnitine [peroxisome]. Carnitine transport peroxisome to mitochondria (reversible), no gene assigned.
- Docosa-7,10,13,16,19-All-Cis-Pentaenoyl Coenzyme A [cytoplasm] => Docosa-7,10,13,16,19-All-Cis-Pentaenoyl Coenzyme A [peroxisome]. Fatty acid intracellular transport, no gene assigned.
- Docosa-7,10,13,16,19-All-Cis-Pentaenoyl Coenzyme A [peroxisome] => Docosa-7,10,13,16,19-All-Cis-Pentaenoyl Coenzyme A [cytoplasm]. Fatty acid intracellular transport (reversible), no gene assigned.
- (4Z,7Z,10Z,13Z,16Z)-Docosapentaenoyl Coenzyme A [cytoplasm] => (4Z,7Z,10Z,13Z,16Z)-Docosapentaenoyl Coenzyme A [peroxisome]. Fatty acid intracellular transport, no gene assigned.
- (4Z,7Z,10Z,13Z,16Z)-Docosapentaenoyl Coenzyme A [peroxisome] => (4Z,7Z,10Z,13Z,16Z)-Docosapentaenoyl Coenzyme A [cytoplasm]. Fatty acid intracellular transport (reversible), no gene assigned.